One subsystem of Path2Models BMID000000140774, a genome-scale metabolic model of Enterobacter cloacae subsp. cloacae (strain ATCC 13047 / DSM 30054 / NBRC 13535 / NCDC 279-56): 7 reactions and 6 genes.
The model assigns no subsystems; reactions are grouped by the KEGG pathway of their KEGG reaction, so a group may be only a fragment of its pathway. Arrows are two-way because the pipeline did not curate directions.

1. R05237, EC 1.2.1.3
   H2O + trans-3-Chloroallyl aldehyde <-> 2 H(+) + 3-chloroacrylate  (intracellular)
   Genes: ECL_00728
   KEGG R05237

2. R05238, EC 1.2.1.3
   H2O + cis-3-Chloroallyl aldehyde <-> 2 H(+) + cis-3-Chloroacrylic acid  (intracellular)
   Genes: ECL_00728
   KEGG R05238

3. trans-3-Chloro-2-propene-1-ol:NAD+ oxidoreductase, EC 1.1.1.1
   H(+) + NADH(2-) + trans-3-Chloroallyl aldehyde <-> 3-chloroprop-2-en-1-ol + NAD(+)  (intracellular)
   Genes: ECL_01635 or ECL_01908 or ECL_02059
   KEGG R05233

4. cis-3-chloro-2-propene-1-ol:NAD+ oxidoreductase, EC 1.1.1.1
   H(+) + NADH(2-) + cis-3-Chloroallyl aldehyde <-> cis-3-chloroprop-2-en-1-ol + NAD(+)  (intracellular)
   Genes: ECL_01635 or ECL_01908 or ECL_02059
   KEGG R05234

5. Chloroacetaldehyde:NAD+ oxidoreductase, EC 1.2.1.-, 1.2.1.3
   2 H(+) + NADH(2-) + chloroacetate <-> chloroacetaldehyde + H2O + NAD(+)  (intracellular)
   Genes: ECL_00728
   KEGG R05286

6. toluene dioxygenase, EC 1.14.12.11
   4 H(+) + 3 Cl(-) + glyoxylate + NAD(+) <-> H(+) + NADH(2-) + trichloroethene + H2O + dioxygen  (intracellular)
   Genes: ECL_04260 or ECL_04266
   KEGG R09151

7. toluene dioxygenase, EC 1.14.12.11
   5 H(+) + 2 formate + 3 Cl(-) + NAD(+) <-> H(+) + NADH(2-) + trichloroethene + 2 H2O + dioxygen  (intracellular)
   Genes: ECL_04260 or ECL_04266
   KEGG R09152

Genes: ECL_01635, ECL_01908, ECL_02059, ECL_00728, ECL_04260, ECL_04266

Subsystem: Chloroalkane and chloroalkene degradation